Pseudomonas_E_yamanorum_MAG_02_testmultiplegenomes (TheMEMOLab/SalmonMicrobialGenomeAtlas_SMGA): Pyrimidine catabolism
Organism: an organism or community that the file does not name
14 reactions and 13 genes.

- 2-Deoxy-5-hydroxymethylcytidine-5-diphosphate + ATP <=> 2-Deoxy-5-hydroxymethylcytidine-5-triphosphate + ADP in the cytosol. ATP:2-deoxy-5-hydroxymethylcytidine-5-diphosphate phosphotransferase, encoded by Pseudomonas_E_yamanorum_MAG_02__testmultiplegenomes.RAST.CDS.174.
- cytosine + H2O + H+ => Ammonium + uracil in the cytosol. Cytosine Deaminase (EC 3.5.4.1), encoded by Pseudomonas_E_yamanorum_MAG_02__testmultiplegenomes.RAST.CDS.5252.
- 5,6-dihydrouracil + H2O => N-carbamoyl-beta-alaninate + H+ in the cytosol. Dihydropyrimidinase (5, 6-Dihydrouracil) (EC 3.5.2.2), encoded by Pseudomonas_E_yamanorum_MAG_02__testmultiplegenomes.RAST.CDS.3980.
- N-carbamoyl-beta-alaninate + H2O + 2 H+ => beta-alanine + CO2 + Ammonium in the cytosol. B-Ureidopropionase (EC 3.5.1.6), encoded by Pseudomonas_E_yamanorum_MAG_02__testmultiplegenomes.RAST.CDS.3982 or Pseudomonas_E_yamanorum_MAG_02__testmultiplegenomes.RAST.CDS.1664 or Pseudomonas_E_yamanorum_MAG_02__testmultiplegenomes.RAST.CDS.5072 or Pseudomonas_E_yamanorum_MAG_02__testmultiplegenomes.RAST.CDS.5071.
- 5,6-dihydrothymine + H2O => 3-Ureidoisobutyrate + H+ in the cytosol. Dihydropyrimidinase (Dihydrothymine) (EC 3.5.2.2), encoded by Pseudomonas_E_yamanorum_MAG_02__testmultiplegenomes.RAST.CDS.3980.
- 3-Ureidoisobutyrate + H2O + 2 H+ => D-3-Amino-isobutanoate + CO2 + Ammonium in the cytosol. Beta-Ureidopropionase (D-3-Amino-Isobutanoate Forming), encoded by Pseudomonas_E_yamanorum_MAG_02__testmultiplegenomes.RAST.CDS.3982 or Pseudomonas_E_yamanorum_MAG_02__testmultiplegenomes.RAST.CDS.5071 or Pseudomonas_E_yamanorum_MAG_02__testmultiplegenomes.RAST.CDS.5072 or Pseudomonas_E_yamanorum_MAG_02__testmultiplegenomes.RAST.CDS.1664.
- 5-Methylcytosine + H2O + H+ => Ammonium + Thymine in the cytosol. 5-Methylcytosine aminohydrolase, encoded by Pseudomonas_E_yamanorum_MAG_02__testmultiplegenomes.RAST.CDS.5252.
- dUMP + H2O => Deoxyuridine + phosphate in the cytosol. 5-Nucleotidase (dUMP) (EC 3.1.3.5, 3.1.3.89), encoded by Pseudomonas_E_yamanorum_MAG_02__testmultiplegenomes.RAST.CDS.4962 or Pseudomonas_E_yamanorum_MAG_02__testmultiplegenomes.RAST.CDS.4962 or Pseudomonas_E_yamanorum_MAG_02__testmultiplegenomes.RAST.CDS.2823 or Pseudomonas_E_yamanorum_MAG_02__testmultiplegenomes.RAST.CDS.4962.
- dCMP + H2O => Deoxycytidine + phosphate in the cytosol. 5-Nucleotidase (dCMP) (EC 3.1.3.5, 3.1.3.89), encoded by Pseudomonas_E_yamanorum_MAG_02__testmultiplegenomes.RAST.CDS.4962 or Pseudomonas_E_yamanorum_MAG_02__testmultiplegenomes.RAST.CDS.2823 or Pseudomonas_E_yamanorum_MAG_02__testmultiplegenomes.RAST.CDS.4962.
- CMP + H2O => Cytidine + phosphate in the cytosol. 5-Nucleotidase (CMP) (EC 3.1.3.5, 3.1.3.91), encoded by Pseudomonas_E_yamanorum_MAG_02__testmultiplegenomes.RAST.CDS.4962 or Pseudomonas_E_yamanorum_MAG_02__testmultiplegenomes.RAST.CDS.2823 or Pseudomonas_E_yamanorum_MAG_02__testmultiplegenomes.RAST.CDS.4962.
- dTMP + H2O => phosphate + Thymidine in the cytosol. 5-Nucleotidase (dTMP) (EC 3.1.3.35, 3.1.3.5, 3.1.3.89), encoded by Pseudomonas_E_yamanorum_MAG_02__testmultiplegenomes.RAST.CDS.4962 or Pseudomonas_E_yamanorum_MAG_02__testmultiplegenomes.RAST.CDS.2823 or Pseudomonas_E_yamanorum_MAG_02__testmultiplegenomes.RAST.CDS.4962.
- H2O + P1,P4-Bis(5-uridyl) tetraphosphate; UppppU <=> 2 H+ + UMP + UTP in the cytosol. P1,P4-Bis(5-nucleosyl)-tetraphosphate nucleotidohydrolase, encoded by Pseudomonas_E_yamanorum_MAG_02__testmultiplegenomes.RAST.CDS.1549 or Pseudomonas_E_yamanorum_MAG_02__testmultiplegenomes.RAST.CDS.1550.
- H2O + UMP => phosphate + Uridine in the cytosol. 5-Nucleotidase (UMP) (EC 3.1.3.5), encoded by Pseudomonas_E_yamanorum_MAG_02__testmultiplegenomes.RAST.CDS.4962 or Pseudomonas_E_yamanorum_MAG_02__testmultiplegenomes.RAST.CDS.2823 or Pseudomonas_E_yamanorum_MAG_02__testmultiplegenomes.RAST.CDS.4962.
- 5,6-dihydrouracil + NAD+ => H+ + NADH + uracil in the cytosol. 5, 6-Dihydrouracil:NAD+ Oxidoreductase, encoded by Pseudomonas_E_yamanorum_MAG_02__testmultiplegenomes.RAST.CDS.3978 or Pseudomonas_E_yamanorum_MAG_02__testmultiplegenomes.RAST.CDS.3979.

Genes: Pseudomonas_E_yamanorum_MAG_02__testmultiplegenomes.RAST.CDS.174, Pseudomonas_E_yamanorum_MAG_02__testmultiplegenomes.RAST.CDS.3982, Pseudomonas_E_yamanorum_MAG_02__testmultiplegenomes.RAST.CDS.5071, Pseudomonas_E_yamanorum_MAG_02__testmultiplegenomes.RAST.CDS.5072, Pseudomonas_E_yamanorum_MAG_02__testmultiplegenomes.RAST.CDS.1664, Pseudomonas_E_yamanorum_MAG_02__testmultiplegenomes.RAST.CDS.5252, Pseudomonas_E_yamanorum_MAG_02__testmultiplegenomes.RAST.CDS.3980, Pseudomonas_E_yamanorum_MAG_02__testmultiplegenomes.RAST.CDS.4962, Pseudomonas_E_yamanorum_MAG_02__testmultiplegenomes.RAST.CDS.2823, Pseudomonas_E_yamanorum_MAG_02__testmultiplegenomes.RAST.CDS.1549, Pseudomonas_E_yamanorum_MAG_02__testmultiplegenomes.RAST.CDS.1550, Pseudomonas_E_yamanorum_MAG_02__testmultiplegenomes.RAST.CDS.3978, Pseudomonas_E_yamanorum_MAG_02__testmultiplegenomes.RAST.CDS.3979